Cardiolipin Biosynthesis CL(i-13:0/i-20:0/a-25:0/i-13:0) (SMP0059600, PW060539)

Organism: Homo sapiens
Category: Disease

Description:
Cardiolipin (CL) is an important component of the inner mitochondrial membrane where it constitutes about 20% of the total lipid composition. It is essential for the optimal function of numerous enzymes that are involved in mitochondrial energy metabolism. (Wikipedia) Cardiolipin biosynthesis occurs mainly in the mitochondria, but there also exists an alternative synthesis route for CDP-diacylglycerol that takes place in the endoplasmic reticulum. This second route may supplement this pathway. All membrane-localized enzymes are coloured dark green in the image. First, dihydroxyacetone phosphate (or glycerone phosphate) from glycolysis is used by the cytosolic enzyme glycerol-3-phosphate dehydrogenase [NAD(+)] to synthesize sn-glycerol 3-phosphate. Second, the mitochondrial outer membrane enzyme glycerol-3-phosphate acyltransferase esterifies an acyl-group to the sn-1 position of sn-glycerol 3-phosphate to form 1-acyl-sn-glycerol 3-phosphate (lysophosphatidic acid or LPA). Third, the enzyme 1-acyl-sn-glycerol-3-phosphate acyltransferase converts LPA into phosphatidic acid (PA or 1,2-diacyl-sn-glycerol 3-phosphate) by esterifying an acyl-group to the sn-2 position of the glycerol backbone. PA is then transferred to the inner mitochondrial membrane to continue cardiolipin synthesis. Fourth, magnesium-dependent phosphatidate cytidylyltransferase catalyzes the conversion of PA into CDP-diacylglycerol. Fifth, CDP-diacylglycerol--glycerol-3-phosphate 3-phosphatidyltransferase synthesizes phosphatidylglycerophosphate (PGP). Sixth, phosphatidylglycerophosphatase and protein-tyrosine phosphatase dephosphorylates PGP to form phosphatidylglycerol (PG). Last, cardiolipin synthase catalyzes the synthesis of cardiolipin by transferring a phosphatidyl group from a second CDP-diacylglycerol to PG. It requires a divalent metal cation cofactor. Newly synthesized cardiolipins undergo remodeling, a process carried out by the enzyme tafazzin. A mutated tafazzin gene disrupts this post-synthetic remodeling and causes Barth syndrome (BTHS), an X-linked human disease (PMID: 16973164). BTHS patients seem to lack acyl specificity and consequently, many potential cardiolipin species can exist (PMID: 16226238).

Proteins:
Phosphatidate cytidylyltransferase 2 (CDS2, O95674); Cardiolipin synthase (CRLS1, Q9UJA2); CDP-diacylglycerol--glycerol-3-phosphate 3-phosphatidyltransferase, mitochondrial (PGS1, Q32NB8); Glycerol-3-phosphate acyltransferase 1, mitochondrial (GPAM, Q9HCL2); Glycerol-3-phosphate dehydrogenase [NAD(+)], cytoplasmic (GPD1, P21695); Phosphatidylglycerophosphatase and protein-tyrosine phosphatase 1 (PTPMT1, Q8WUK0); 1-acyl-sn-glycerol-3-phosphate acyltransferase epsilon (AGPAT5, Q9NUQ2)

Metabolites:
CDP-DG(a-25:0/i-13:0); CDP-DG(i-13:0/i-20:0); CL(i-13:0/i-20:0/a-25:0/i-13:0); Coenzyme A; Cytidine monophosphate; Cytidine triphosphate; Dihydroxyacetone phosphate; Glycerol 3-phosphate; Hydrogen Ion; Isoeicosanoyl-CoA; Isotridecanoyl-CoA; LPA(i-13:0/0:0); NAD; NADH; PA(i-13:0/i-20:0); PG(i-13:0/i-20:0); PGP(i-13:0/i-20:0); Phosphate; Pyrophosphate; Water

Steps:
1. NADH + Dihydroxyacetone phosphate + Hydrogen Ion => NAD + Glycerol 3-phosphate; enzyme: Glycerol-3-phosphate dehydrogenase [NAD(+)], cytoplasmic (GPD1)
2. Isotridecanoyl-CoA + Glycerol 3-phosphate => Coenzyme A + LPA(i-13:0/0:0); enzyme: Glycerol-3-phosphate acyltransferase 1, mitochondrial (GPAM)
3. LPA(i-13:0/0:0) + Isoeicosanoyl-CoA => Coenzyme A + PA(i-13:0/i-20:0); enzyme: 1-acyl-sn-glycerol-3-phosphate acyltransferase epsilon (AGPAT5)
4. Cytidine triphosphate + PA(i-13:0/i-20:0) => CDP-DG(i-13:0/i-20:0) + Pyrophosphate; enzyme: Phosphatidate cytidylyltransferase 2 (CDS2); EC 2.7.7.41
5. CDP-DG(i-13:0/i-20:0) + Glycerol 3-phosphate => Cytidine monophosphate + PGP(i-13:0/i-20:0); enzyme: CDP-diacylglycerol--glycerol-3-phosphate 3-phosphatidyltransferase, mitochondrial (PGS1); EC 2.7.8.5
6. Water + PGP(i-13:0/i-20:0) => PG(i-13:0/i-20:0) + Phosphate; enzyme: Phosphatidylglycerophosphatase and protein-tyrosine phosphatase 1 (PTPMT1)
7. CDP-DG(a-25:0/i-13:0) + PG(i-13:0/i-20:0) => Cytidine monophosphate + CL(i-13:0/i-20:0/a-25:0/i-13:0); enzyme: Cardiolipin synthase (CRLS1)

Linked pathways:
Glycolysis via Dihydroxyacetone phosphate

References:
PMID 16678169, PMID 21173190, PMID 22409430, PMID 18238778, PMID 16460752, PMID 24549054, PMID 7772607, PMID 14702039, PMID 17974005